One subsystem of Lactobacillus rhamnosus L31 (Tjmoutinho/Lactobacillus), a genome-scale metabolic model of Lacticaseibacillus rhamnosus: 16 reactions and 17 genes.
The model file names no subsystems; reactions are grouped by the subsystem or pathway that their identifiers have in BiGG, VMH, KEGG or MetaCyc, so a group may be only a fragment of its pathway.

1. ATP:L-arabinose 1-phosphotransferase, EC 2.7.1.46
   ATP + L-Arabinose <-> ADP + H+ + beta-L-Arabinose 1-phosphate  (cytosol)
   Genes: 1390386_._3_._peg_._1825

2. CDP-3,6-dideoxy-D-glucose 2-epimerase, EC 5.1.3.10
   CDPparatose <-> CDPtyvelose  (cytosol)
   Genes: 1390386_._3_._peg_._1151

3. N-Acetyl-D-glucosamine 1-phosphate 1,6-phosphomutase, EC 5.4.2.3
   N-Acetyl-D-glucosamine 6-phosphate <-> N-Acetyl-D-glucosamine1-phosphate  (cytosol)
   Genes: 1390386_._3_._peg_._2372

4. UTP:N-acetyl-alpha-D-glucosamine-1-phosphate uridylyltransferase, EC 2.7.7.23
   UTP + N-Acetyl-D-glucosamine1-phosphate <-> PPi + UDP-N-acetylglucosamine  (cytosol)
   Genes: (1390386_._3_._peg_._1718 and 1390386_._3_._peg_._1718) or 1390386_._3_._peg_._1176

5. UDP-N-acetyl-D-glucosamine 2-epimerase, EC 3.2.1.183, 5.1.3.14
   H2O + UDP-N-acetylglucosamine -> UDP + N-Acetyl-D-mannosamine  (cytosol)
   Genes: 1390386_._3_._peg_._1151

6. UDP-N-acetyl-D-glucosamine 4-epimerase, EC 5.1.3.2, 5.1.3.7
   UDP-N-acetylglucosamine <-> UDP-N-acetyl-D-galactosamine  (cytosol)
   Genes: 1390386_._3_._peg_._1156 or 1390386_._3_._peg_._2689

7. UDP-N-acetyl-D-glucosamine 2-epimerase, EC 5.1.3.14
   UDP-N-acetylglucosamine <-> UDP-N-acetyl-D-mannosamine  (cytosol)
   Genes: 1390386_._3_._peg_._1151

8. Phosphoenolpyruvate:UDP-N-acetyl-D-glucosamine 1-carboxyvinyl-transferase, EC 2.5.1.7
   UDP-N-acetylglucosamine + Phosphoenolpyruvate <-> Phosphate + UDP-N-acetylglucosamine enolpyruvate  (cytosol)
   Genes: 1390386_._3_._peg_._1699

9. UDP-N-acetylmuramate:NADP+ oxidoreductase, EC 1.1.1.158, 1.3.1.98
   NADP + UDP-MurNAc <-> NADPH + H+ + UDP-N-acetylglucosamine enolpyruvate  (cytosol)
   Genes: 1390386_._3_._peg_._185

10. N-Acetyl-D-glucosamine-6-phosphate amidohydrolase, EC 3.5.1.25
   H2O + N-Acetyl-D-glucosamine 6-phosphate <-> Acetate + D-Glucosamine phosphate  (cytosol)
   Genes: 1390386_._3_._peg_._1005 or 1390386_._3_._peg_._2389

11. D-glucosamine-6-phosphate aminohydrolase (ketol isomerizing), EC 3.5.99.6
   H2O + D-Glucosamine phosphate -> NH3 + D-fructose-6-phosphate  (cytosol)
   Genes: 1390386_._3_._peg_._2053

12. D-Glucosamine 1-phosphate 1,6-phosphomutase, EC 5.4.2.10
   D-Glucosamine1-phosphate <-> D-Glucosamine phosphate  (cytosol)
   Genes: 1390386_._3_._peg_._138 or 1390386_._3_._peg_._201

13. UDP-glucose 4,6-hydro-lyase (UDP-4-dehydro-6-deoxy-D-glucose-forming), EC 4.2.1.76
   UDP-glucose <-> H2O + UDP-4-oxo-6-deoxy-D-glucose  (cytosol)
   Genes: 1390386_._3_._peg_._2125

14. N-Acetyl-D-glucosamine 6-phosphate 2-epimerase, EC 5.1.3.9
   N-Acetyl-D-glucosamine 6-phosphate <-> N-Acetylmannosamine 6-phosphate  (cytosol)
   Genes: 1390386_._3_._peg_._2472

15. Acetyl-CoA:D-glucosamine-1-phosphate N-acetyltransferase, EC 2.3.1.157
   Acetyl-CoA + D-Glucosamine1-phosphate -> CoA + H+ + N-Acetyl-D-glucosamine1-phosphate  (cytosol)
   Genes: 1390386_._3_._peg_._1718 and 1390386_._3_._peg_._1718

16. ATP:D-galacturonate 1-phosphotransferase, EC 2.7.1.44
   ATP + D-Galacturonate <-> ADP + H+ + D-Galacturonate 1-phosphate  (cytosol)
   Genes: 1390386_._3_._peg_._865

Genes: 1390386_._3_._peg_._1825, 1390386_._3_._peg_._1151, 1390386_._3_._peg_._1156, 1390386_._3_._peg_._2689, 1390386_._3_._peg_._2372, 1390386_._3_._peg_._1005, 1390386_._3_._peg_._2389, 1390386_._3_._peg_._2053, 1390386_._3_._peg_._2125, 1390386_._3_._peg_._2472, 1390386_._3_._peg_._185, 1390386_._3_._peg_._1699, 1390386_._3_._peg_._1718, 1390386_._3_._peg_._865, 1390386_._3_._peg_._138, 1390386_._3_._peg_._201, 1390386_._3_._peg_._1176

Subsystem: Amino sugar and nucleotide sugar metabolism